Cardiolipin Biosynthesis CL(a-13:0/i-13:0/a-13:0/i-16:0) (SMP0045607, PW046513)

Organism: Homo sapiens
Category: Disease

Description
Cardiolipin (CL) is an important component of the inner mitochondrial membrane where it constitutes about 20% of the total lipid composition. It is essential for the optimal function of numerous enzymes that are involved in mitochondrial energy metabolism. (Wikipedia) Cardiolipin biosynthesis occurs mainly in the mitochondria, but there also exists an alternative synthesis route for CDP-diacylglycerol that takes place in the endoplasmic reticulum. This second route may supplement this pathway. All membrane-localized enzymes are coloured dark green in the image. First, dihydroxyacetone phosphate (or glycerone phosphate) from glycolysis is used by the cytosolic enzyme glycerol-3-phosphate dehydrogenase [NAD(+)] to synthesize sn-glycerol 3-phosphate. Second, the mitochondrial outer membrane enzyme glycerol-3-phosphate acyltransferase esterifies an acyl-group to the sn-1 position of sn-glycerol 3-phosphate to form 1-acyl-sn-glycerol 3-phosphate (lysophosphatidic acid or LPA). Third, the enzyme 1-acyl-sn-glycerol-3-phosphate acyltransferase converts LPA into phosphatidic acid (PA or 1,2-diacyl-sn-glycerol 3-phosphate) by esterifying an acyl-group to the sn-2 position of the glycerol backbone. PA is then transferred to the inner mitochondrial membrane to continue cardiolipin synthesis. Fourth, magnesium-dependent phosphatidate cytidylyltransferase catalyzes the conversion of PA into CDP-diacylglycerol. Fifth, CDP-diacylglycerol--glycerol-3-phosphate 3-phosphatidyltransferase synthesizes phosphatidylglycerophosphate (PGP). Sixth, phosphatidylglycerophosphatase and protein-tyrosine phosphatase dephosphorylates PGP to form phosphatidylglycerol (PG). Last, cardiolipin synthase catalyzes the synthesis of cardiolipin by transferring a phosphatidyl group from a second CDP-diacylglycerol to PG. It requires a divalent metal cation cofactor. Newly synthesized cardiolipins undergo remodeling, a process carried out by the enzyme tafazzin. A mutated tafazzin gene disrupts this post-synthetic remodeling and causes Barth syndrome (BTHS), an X-linked human disease (PMID: 16973164). BTHS patients seem to lack acyl specificity and consequently, many potential cardiolipin species can exist (PMID: 16226238).

Steps
1. NADH + Dihydroxyacetone phosphate + Hydrogen Ion => NAD + Glycerol 3-phosphate; enzyme: Glycerol-3-phosphate dehydrogenase [NAD(+)], cytoplasmic (GPD1)
2. Anteisotridecanoyl-CoA + Glycerol 3-phosphate => Coenzyme A + LPA(a-13:0/0:0); enzyme: Glycerol-3-phosphate acyltransferase 1, mitochondrial (GPAM)
3. LPA(a-13:0/0:0) + Isotridecanoyl-CoA => Coenzyme A + PA(a-13:0/i-13:0); enzyme: 1-acyl-sn-glycerol-3-phosphate acyltransferase epsilon (AGPAT5)
4. Cytidine triphosphate + PA(a-13:0/i-13:0) => CDP-DG(a-13:0/i-13:0) + Pyrophosphate; enzyme: Phosphatidate cytidylyltransferase 2 (CDS2); EC 2.7.7.41
5. CDP-DG(a-13:0/i-13:0) + Glycerol 3-phosphate => Cytidine monophosphate + PGP(a-13:0/i-13:0); enzyme: CDP-diacylglycerol--glycerol-3-phosphate 3-phosphatidyltransferase, mitochondrial (PGS1); EC 2.7.8.5
6. PGP(a-13:0/i-13:0) + Water => PG(a-13:0/i-13:0) + Phosphate; enzyme: Phosphatidylglycerophosphatase and protein-tyrosine phosphatase 1 (PTPMT1)
7. PG(a-13:0/i-13:0) + CDP-DG(a-13:0/i-16:0) => Cytidine monophosphate + CL(a-13:0/i-13:0/a-13:0/i-16:0); enzyme: Cardiolipin synthase (CRLS1)

Linked pathways
Glycolysis via Dihydroxyacetone phosphate

Proteins
Phosphatidate cytidylyltransferase 2 (CDS2, O95674); Cardiolipin synthase (CRLS1, Q9UJA2); CDP-diacylglycerol--glycerol-3-phosphate 3-phosphatidyltransferase, mitochondrial (PGS1, Q32NB8); Glycerol-3-phosphate acyltransferase 1, mitochondrial (GPAM, Q9HCL2); Glycerol-3-phosphate dehydrogenase [NAD(+)], cytoplasmic (GPD1, P21695); Phosphatidylglycerophosphatase and protein-tyrosine phosphatase 1 (PTPMT1, Q8WUK0); 1-acyl-sn-glycerol-3-phosphate acyltransferase epsilon (AGPAT5, Q9NUQ2)

Metabolites
Anteisotridecanoyl-CoA; CDP-DG(a-13:0/i-13:0); CDP-DG(a-13:0/i-16:0); CL(a-13:0/i-13:0/a-13:0/i-16:0); Coenzyme A; Cytidine monophosphate; Cytidine triphosphate; Dihydroxyacetone phosphate; Glycerol 3-phosphate; Hydrogen Ion; Isotridecanoyl-CoA; LPA(a-13:0/0:0); NAD; NADH; PA(a-13:0/i-13:0); PG(a-13:0/i-13:0); PGP(a-13:0/i-13:0); Phosphate; Pyrophosphate; Water

References
PMID 16678169, PMID 21173190, PMID 22409430, PMID 18238778, PMID 16460752, PMID 24549054, PMID 7772607, PMID 14702039, PMID 17974005